Butirosin and neomycin biosynthesis in Pseudomonas putida S16
Subsystem of Path2Models BMID000000140458, a genome-scale metabolic model of Pseudomonas putida S16. It holds 3 reactions and 5 genes.
The model assigns no subsystems; reactions are grouped by the KEGG pathway of their KEGG reaction, so a group may be only a fragment of its pathway. Arrows are two-way because the pipeline did not curate directions.

1. ATP:D-glucose 6-phosphotransferase (MNXR2720_i), EC 2.7.1.1, 2.7.1.2
   H(+) + beta-D-glucose 6-phosphate(2-) + ADP <=> ATP + D-glucopyranose  (intracellular)
   Genes: PPS_1040

2. FMNH2:NADP+ oxidoreductase (MNXR55424_i), EC 1.5.1.-, 1.5.1.29, 1.5.1.38, 1.5.1.39
   2 H(+) + flavin mononucleotide + NADPH <=> FMNH2 + NADP(+)  (intracellular)
   Genes: PPS_0229 or MetaCyc_GH0R_225_MONOMER or MetaCyc_GH0R_3491_MONOMER

3. FMNH2:NAD+ oxidoreductase (MNXR55427_i), EC 1.5.1.-, 1.5.1.29, 1.5.1.39, 1.5.1.41, 1.5.1.42
   2 H(+) + NADH(2-) + flavin mononucleotide <=> FMNH2 + NAD(+)  (intracellular)
   Genes: PPS_0229 or MetaCyc_GH0R_3341_MONOMER